A KEGG organism pathway
Organism: Thermotoga sp. RQ2 (Prokaryotes > Bacteria > Thermotogota > Thermotoga) (part 3 of 5)
Genes are placed on KEGG's reference pathway by orthology. The organism may not use every step.

## Reaction sequence 34 (genes listed for only part of it)
(2) 2-Dehydro-3-deoxy-D-arabino-heptonate 7-phosphate <=> 3-Dehydroquinate. 2-Dehydro-3-deoxy-D-arabino-heptonate 7-phosphate <=> 3-Dehydroquinate + Orthophosphate (R03083, EC 4.2.3.4). Catalysed by shikimate kinase / 3-dehydroquinate synthase: TRQ2_0587.
(3) 3-Dehydroquinate <=> 3-Dehydroshikimate. 3-Dehydroquinate <=> 3-Dehydroshikimate + H2O (R03084, EC 4.2.1.10). Catalysed by 3-dehydroquinate dehydratase II: TRQ2_0586.
(4) 3-Dehydroshikimate <=> Shikimate. Reaction R02413. No gene is listed for this step.
(5) Shikimate <=> Shikimate 3-phosphate. ATP + Shikimate <=> ADP + Shikimate 3-phosphate (R02412, EC 2.7.1.71). Catalysed by shikimate kinase / 3-dehydroquinate synthase: TRQ2_0587.
(6) Shikimate 3-phosphate <=> 5-O-(1-Carboxyvinyl)-3-phosphoshikimate. Phosphoenolpyruvate + Shikimate 3-phosphate <=> Orthophosphate + 5-O-(1-Carboxyvinyl)-3-phosphoshikimate (R03460, EC 2.5.1.19). Catalysed by 3-phosphoshikimate 1-carboxyvinyltransferase: TRQ2_0590.
(7) 5-O-(1-Carboxyvinyl)-3-phosphoshikimate <=> Chorismate. 5-O-(1-Carboxyvinyl)-3-phosphoshikimate <=> Chorismate + Orthophosphate (R01714, EC 4.2.3.5). Catalysed by chorismate synthase: TRQ2_0588.

## Reaction sequence 35 (genes listed for only part of it)
(1) Malonyl-[acyl-carrier protein] <=> Malonyl-[acp] methyl ester. Reaction R09543. No gene is listed for this step.
(2) Malonyl-[acp] methyl ester <=> 3-Ketoglutaryl-[acp] methyl ester. Malonyl-[acp] methyl ester + Malonyl-[acyl-carrier protein] <=> 3-Ketoglutaryl-[acp] methyl ester + CO2 + Acyl-carrier protein (R10115, EC 2.3.1.179). Catalysed by 3-oxoacyl-[acyl-carrier-protein] synthase II: TRQ2_0124.
(3) 3-Ketoglutaryl-[acp] methyl ester <=> 3-Hydroxyglutaryl-[acp] methyl ester. 3-Ketoglutaryl-[acp] methyl ester + NADPH + H+ <=> 3-Hydroxyglutaryl-[acp] methyl ester + NADP+ (R10116, EC 1.1.1.100). Catalysed by 3-oxoacyl-[acyl-carrier protein] reductase: TRQ2_1110, TRQ2_1646.
(4) 3-Hydroxyglutaryl-[acp] methyl ester <=> Enoylglutaryl-[acp] methyl ester. 3-Hydroxyglutaryl-[acp] methyl ester <=> Enoylglutaryl-[acp] methyl ester + H2O (R10117, EC 4.2.1.59). Catalysed by 3-hydroxyacyl-[acyl-carrier-protein] dehydratase: TRQ2_0125.
(5) Enoylglutaryl-[acp] methyl ester <=> Glutaryl-[acp] methyl ester. Reaction R10118. No gene is listed for this step.
(6) Glutaryl-[acp] methyl ester <=> 3-Ketopimeloyl-[acp] methyl ester. Glutaryl-[acp] methyl ester + Malonyl-[acyl-carrier protein] <=> 3-Ketopimeloyl-[acp] methyl ester + CO2 + Acyl-carrier protein (R10119, EC 2.3.1.179). Catalysed by 3-oxoacyl-[acyl-carrier-protein] synthase II: TRQ2_0124.
(7) 3-Ketopimeloyl-[acp] methyl ester <=> 3-Hydroxypimeloyl-[acp] methyl ester. 3-Ketopimeloyl-[acp] methyl ester + NADPH + H+ <=> 3-Hydroxypimeloyl-[acp] methyl ester + NADP+ (R10120, EC 1.1.1.100). Catalysed by 3-oxoacyl-[acyl-carrier protein] reductase: TRQ2_1110, TRQ2_1646.
(8) 3-Hydroxypimeloyl-[acp] methyl ester <=> Enoylpimeloyl-[acp] methyl ester. 3-Hydroxypimeloyl-[acp] methyl ester <=> Enoylpimeloyl-[acp] methyl ester + H2O (R10121, EC 4.2.1.59). Catalysed by 3-hydroxyacyl-[acyl-carrier-protein] dehydratase: TRQ2_0125.
(9) Enoylpimeloyl-[acp] methyl ester <=> Pimeloyl-[acyl-carrier protein] methyl ester. Reaction R10122. No gene is listed for this step.
(10) Pimeloyl-[acyl-carrier protein] methyl ester <=> Pimeloyl-[acyl-carrier protein]. Reaction R09725. No gene is listed for this step.

## Reaction sequence 36 (genes listed for only part of it)
(1) GTP <=> Formamidopyrimidine nucleoside triphosphate. Reaction R00428 (TRQ2_0906), as in step 1 of reaction sequence 2.
(2) Formamidopyrimidine nucleoside triphosphate <=> 2,5-Diaminopyrimidine nucleoside triphosphate. Reaction R05046 (TRQ2_0906), as in step 2 of reaction sequence 2.
(3) 2,5-Diaminopyrimidine nucleoside triphosphate <=> 2,5-Diamino-6-(5'-triphosphoryl-3',4'-trihydroxy-2'-oxopentyl)-amino-4-oxopyrimidine. Reaction R05048 (TRQ2_0906), as in step 3 of reaction sequence 2.
(4) 2,5-Diamino-6-(5'-triphosphoryl-3',4'-trihydroxy-2'-oxopentyl)-amino-4-oxopyrimidine <=> 7,8-Dihydroneopterin 3'-triphosphate. Reaction R04639 (TRQ2_0906), as in step 4 of reaction sequence 2.
(5) 7,8-Dihydroneopterin 3'-triphosphate <=> 6-Carboxy-5,6,7,8-tetrahydropterin. 7,8-Dihydroneopterin 3'-triphosphate + H2O <=> 6-Carboxy-5,6,7,8-tetrahydropterin + Acetaldehyde + Triphosphate (R09959, EC 4.1.2.50). Catalysed by 6-pyruvoyltetrahydropterin/6-carboxytetrahydropterin synthase: TRQ2_0907.
(6) 6-Carboxy-5,6,7,8-tetrahydropterin <=> 7-Carboxy-7-carbaguanine. Reaction R10002. No gene is listed for this step.
(7) 7-Carboxy-7-carbaguanine <=> 7-Cyano-7-carbaguanine. Reaction R09978. No gene is listed for this step.
(8) 7-Cyano-7-carbaguanine <=> 7-Aminomethyl-7-carbaguanine. 7-Aminomethyl-7-carbaguanine + 2 NADP+ <=> 7-Cyano-7-carbaguanine + 2 NADPH + 2 H+ (R07605, EC 1.7.1.13). Catalysed by 7-cyano-7-deazaguanine reductase: TRQ2_0136.

## Reaction sequence 37 (genes listed for only part of it)
(1) Sulfur-carrier protein <=> Adenylyl-[sulfur-carrier protein]. Reaction R07459. No gene is listed for this step.
(2) Adenylyl-[sulfur-carrier protein] <=> Thiocarboxy-[sulfur-carrier protein]. [Enzyme]-S-sulfanylcysteine + Adenylyl-[sulfur-carrier protein] + Reduced acceptor <=> AMP + Thiocarboxy-[sulfur-carrier protein] + [Enzyme]-cysteine + Acceptor (R07461, EC 2.8.1.4). Catalysed by tRNA uracil 4-sulfurtransferase: TRQ2_1140.
(3) New starting compound: L-Tyrosine <=> Iminoglycine. L-Tyrosine + S-Adenosyl-L-methionine + Reduced acceptor <=> Iminoglycine + 4-Cresol + 5'-Deoxyadenosine + L-Methionine + Acceptor (R10246, EC 4.1.99.19). Catalysed by 2-iminoacetate synthase: TRQ2_1553.
(4) 1-Deoxy-D-xylulose 5-phosphate + Iminoglycine + Thiocarboxy-[sulfur-carrier protein] <=> 2-[(2R,5Z)-2-Carboxy-4-methylthiazol-5(2H)-ylidene]ethyl phosphate. Reaction R10247. No gene is listed for this step.
(5) 2-[(2R,5Z)-2-Carboxy-4-methylthiazol-5(2H)-ylidene]ethyl phosphate <=> 2-(2-Carboxy-4-methylthiazol-5-yl)ethyl phosphate. Reaction R09977. No gene is listed for this step.
(6) New starting compound: Aminoimidazole ribotide <=> 4-Amino-2-methyl-5-(phosphooxymethyl)pyrimidine. Aminoimidazole ribotide + S-Adenosyl-L-methionine <=> 4-Amino-2-methyl-5-(phosphooxymethyl)pyrimidine + 5'-Deoxyadenosine + L-Methionine + Formate + CO (R03472, EC 4.1.99.17). Catalysed by phosphomethylpyrimidine synthase: TRQ2_0139.
(7) 4-Amino-2-methyl-5-(phosphooxymethyl)pyrimidine <=> 4-Amino-5-hydroxymethyl-2-methylpyrimidine diphosphate. ATP + 4-Amino-2-methyl-5-(phosphooxymethyl)pyrimidine <=> ADP + 4-Amino-5-hydroxymethyl-2-methylpyrimidine diphosphate (R04509, EC 2.7.4.7). Catalysed by hydroxymethylpyrimidine kinase / phosphomethylpyrimidine kinase / thiamine-phosphate diphosphorylase: TRQ2_0137.
(8) 4-Amino-5-hydroxymethyl-2-methylpyrimidine diphosphate + 2-(2-Carboxy-4-methylthiazol-5-yl)ethyl phosphate <=> Thiamin monophosphate. 4-Amino-5-hydroxymethyl-2-methylpyrimidine diphosphate + 2-(2-Carboxy-4-methylthiazol-5-yl)ethyl phosphate <=> Thiamin monophosphate + Diphosphate + CO2 (R10712, EC 2.5.1.3). Catalysed by hydroxymethylpyrimidine kinase / phosphomethylpyrimidine kinase / thiamine-phosphate diphosphorylase: TRQ2_0137.
(9) Thiamin monophosphate <=> Thiamin diphosphate. Reaction R00617. No gene is listed for this step.

## Reaction sequence 38 (genes listed for only part of it)
(1) IMP <=> Xanthosine 5'-phosphate. IMP + NAD+ + H2O <=> Xanthosine 5'-phosphate + NADH + H+ (R01130, EC 1.1.1.205). Catalysed by IMP dehydrogenase: TRQ2_1482.
(2) Xanthosine 5'-phosphate <=> GMP. ATP + Xanthosine 5'-phosphate + Ammonia <=> AMP + Diphosphate + GMP (R01230, EC 6.3.5.2). Catalysed by GMP synthase (glutamine-hydrolysing): TRQ2_1001. Alternatively: ATP + Xanthosine 5'-phosphate + L-Glutamine + H2O <=> AMP + Diphosphate + GMP + L-Glutamate (R01231, EC 6.3.5.2). Catalysed by GMP synthase (glutamine-hydrolysing): TRQ2_1001.
(3) GMP <=> GDP. ATP + GMP <=> ADP + GDP (R00332, EC 2.7.4.8). Catalysed by guanylate kinase: TRQ2_1145.
(4) GDP <=> GTP. Reaction R00330. No gene is listed for this step.

## Reaction sequence 39 (genes listed for only part of it)
(1) L-Valine <=> 3-Methyl-2-oxobutanoic acid. Reaction R01214 (TRQ2_0096), as in step 5 of reaction sequence 4.
(2) 3-Methyl-2-oxobutanoic acid <=> 2-Dehydropantoate. 5,10-Methylenetetrahydrofolate + 3-Methyl-2-oxobutanoic acid + H2O <=> Tetrahydrofolate + 2-Dehydropantoate (R01226, EC 2.1.2.11). Catalysed by 3-methyl-2-oxobutanoate hydroxymethyltransferase: TRQ2_1097.
(3) 2-Dehydropantoate <=> (R)-Pantoate. Reaction R02472. No gene is listed for this step.
(4) New starting compound: L-Aspartate <=> beta-Alanine. L-Aspartate <=> beta-Alanine + CO2 (R00489, EC 4.1.1.11). Catalysed by aspartate 1-decarboxylase: TRQ2_1841.
(5) (R)-Pantoate + beta-Alanine <=> Pantothenate. ATP + (R)-Pantoate + beta-Alanine <=> AMP + Diphosphate + Pantothenate (R02473, EC 6.3.2.1). Catalysed by pantoate--beta-alanine ligase: TRQ2_1740.

## Reaction sequence 40
(1) Chorismate <=> Prephenate (R01715, EC 5.4.99.5). Catalysed by chorismate mutase / prephenate dehydratase: TRQ2_0794.
(2) Prephenate <=> 3-(4-Hydroxyphenyl)pyruvate. Prephenate + NAD+ <=> 3-(4-Hydroxyphenyl)pyruvate + CO2 + NADH + H+ (R01728, EC 1.3.1.12). Catalysed by prephenate dehydrogenase: TRQ2_0591.
(3) 3-(4-Hydroxyphenyl)pyruvate <=> L-Tyrosine. L-Tyrosine + 2-Oxoglutarate <=> 3-(4-Hydroxyphenyl)pyruvate + L-Glutamate (R00734, EC 2.6.1.1, 2.6.1.9). Catalysed by aspartate aminotransferase: TRQ2_1136, TRQ2_1565; histidinol-phosphate aminotransferase: TRQ2_1768.

## Reaction sequence 41
(1) Dimethylallyl diphosphate + Isopentenyl diphosphate <=> Geranyl diphosphate. Dimethylallyl diphosphate + Isopentenyl diphosphate <=> Diphosphate + Geranyl diphosphate (R01658, EC 2.5.1.1). Catalysed by geranylgeranyl diphosphate synthase, type II: TRQ2_0787.
(2) Geranyl diphosphate + Isopentenyl diphosphate <=> trans,trans-Farnesyl diphosphate. Geranyl diphosphate + Isopentenyl diphosphate <=> Diphosphate + trans,trans-Farnesyl diphosphate (R02003, EC 2.5.1.10). Catalysed by geranylgeranyl diphosphate synthase, type II: TRQ2_0787.
(3) trans,trans-Farnesyl diphosphate + Isopentenyl diphosphate <=> Geranylgeranyl diphosphate. trans,trans-Farnesyl diphosphate + Isopentenyl diphosphate <=> Diphosphate + Geranylgeranyl diphosphate (R02061, EC 2.5.1.29). Catalysed by geranylgeranyl diphosphate synthase, type II: TRQ2_0787.

## Reaction sequence 42 (genes listed for only part of it)
(1) IMP <=> N6-(1,2-Dicarboxyethyl)-AMP. GTP + IMP + L-Aspartate <=> GDP + Orthophosphate + N6-(1,2-Dicarboxyethyl)-AMP (R01135, EC 6.3.4.4). Catalysed by adenylosuccinate synthase: TRQ2_1720.
(2) N6-(1,2-Dicarboxyethyl)-AMP <=> AMP. N6-(1,2-Dicarboxyethyl)-AMP <=> Fumarate + AMP (R01083, EC 4.3.2.2). Catalysed by adenylosuccinate lyase: TRQ2_1721.
(3) AMP <=> ADP. ATP + AMP <=> 2 ADP (R00127, EC 2.7.4.3). Catalysed by adenylate kinase: TRQ2_1373.
(4) ADP <=> ATP. Reaction R00331. No gene is listed for this step.

## Reaction sequence 43 (genes listed for only part of it)
(1) UMP <=> UDP. ATP + UMP <=> ADP + UDP (R00158, EC 2.7.4.22). Catalysed by uridylate kinase: TRQ2_1267.
(2) UDP <=> UTP. Reaction R00156. No gene is listed for this step.
(3) UTP <=> CTP. ATP + UTP + Ammonia <=> ADP + Orthophosphate + CTP (R00571, EC 6.3.4.2). Catalysed by CTP synthase: TRQ2_0123. Alternatively: ATP + UTP + L-Glutamine + H2O <=> ADP + Orthophosphate + CTP + L-Glutamate (R00573, EC 6.3.4.2). Catalysed by CTP synthase: TRQ2_0123.
(4) CTP <=> CDP. Reaction R00570. No gene is listed for this step.

## Reaction sequence 44 (genes listed for only part of it)
(1) Pyruvate <=> (R)-2-Methylmalate. Reaction R07399. No gene is listed for this step.
(2) (R)-2-Methylmalate <=> 2-Methylmaleate. (R)-2-Methylmalate <=> 2-Methylmaleate + H2O (R03896, EC 4.2.1.35). Catalysed by 3-isopropylmalate/(R)-2-methylmalate dehydratase large subunit: TRQ2_0383, TRQ2_0646; 3-isopropylmalate/(R)-2-methylmalate dehydratase small subunit: TRQ2_0382, TRQ2_0645.
(3) 2-Methylmaleate <=> D-erythro-3-Methylmalate. 2-Methylmaleate + H2O <=> D-erythro-3-Methylmalate (R03898, EC 4.2.1.35). Catalysed by 3-isopropylmalate/(R)-2-methylmalate dehydratase large subunit: TRQ2_0383, TRQ2_0646; 3-isopropylmalate/(R)-2-methylmalate dehydratase small subunit: TRQ2_0382, TRQ2_0645.
(4) D-erythro-3-Methylmalate <=> 2-Oxobutanoate. 2-Oxobutanoate + CO2 + NADH + H+ <=> D-erythro-3-Methylmalate + NAD+ (R00994, EC 1.1.1.85). Catalysed by 3-isopropylmalate dehydrogenase: TRQ2_0381.

## Reaction sequence 45 (genes listed for only part of it)
(1) 5-(2-Hydroxyethyl)-4-methylthiazole <=> 4-Methyl-5-(2-phosphooxyethyl)thiazole. Reaction R04448. No gene is listed for this step.
(2) New starting compound: 4-Amino-5-hydroxymethyl-2-methylpyrimidine <=> 4-Amino-2-methyl-5-(phosphooxymethyl)pyrimidine. ATP + 4-Amino-5-hydroxymethyl-2-methylpyrimidine <=> ADP + 4-Amino-2-methyl-5-(phosphooxymethyl)pyrimidine (R03471, EC 2.7.1.49). Catalysed by hydroxymethylpyrimidine kinase / phosphomethylpyrimidine kinase / thiamine-phosphate diphosphorylase: TRQ2_0137.
(3) 4-Amino-2-methyl-5-(phosphooxymethyl)pyrimidine <=> 4-Amino-5-hydroxymethyl-2-methylpyrimidine diphosphate. Reaction R04509 (TRQ2_0137), as in step 7 of reaction sequence 37.
(4) 4-Amino-5-hydroxymethyl-2-methylpyrimidine diphosphate + 4-Methyl-5-(2-phosphooxyethyl)thiazole <=> Thiamin monophosphate. 4-Amino-5-hydroxymethyl-2-methylpyrimidine diphosphate + 4-Methyl-5-(2-phosphooxyethyl)thiazole <=> Diphosphate + Thiamin monophosphate (R03223, EC 2.5.1.3). Catalysed by hydroxymethylpyrimidine kinase / phosphomethylpyrimidine kinase / thiamine-phosphate diphosphorylase: TRQ2_0137.

## Reaction sequence 46 (genes listed for only part of it)
(1) UDP-N-acetyl-alpha-D-glucosamine <=> UDP-N-acetyl-2-amino-2-deoxy-D-glucuronate. UDP-N-acetyl-alpha-D-glucosamine + 2 NAD+ + H2O <=> UDP-N-acetyl-2-amino-2-deoxy-D-glucuronate + 2 NADH + 2 H+ (R00421, EC 1.1.1.136). Catalysed by UDP-N-acetyl-D-glucosamine dehydrogenase: TRQ2_0353.
(2) UDP-N-acetyl-2-amino-2-deoxy-D-glucuronate <=> UDP-2-acetamido-2-deoxy-alpha-D-ribo-hex-3-uluronate. UDP-N-acetyl-2-amino-2-deoxy-D-glucuronate + NAD+ <=> UDP-2-acetamido-2-deoxy-alpha-D-ribo-hex-3-uluronate + NADH + H+ (R10140, EC 1.1.1.335). Catalysed by UDP-N-acetyl-2-amino-2-deoxyglucuronate dehydrogenase: TRQ2_0351.
(3) UDP-2-acetamido-2-deoxy-alpha-D-ribo-hex-3-uluronate <=> UDP-2-acetamido-3-amino-2,3-dideoxy-alpha-D-glucuronate. Reaction R10141. No gene is listed for this step.
(4) UDP-2-acetamido-3-amino-2,3-dideoxy-alpha-D-glucuronate <=> UDP-2,3-diacetamido-2,3-dideoxy-alpha-D-glucuronate. Reaction R10100. No gene is listed for this step.
(5) UDP-2,3-diacetamido-2,3-dideoxy-alpha-D-glucuronate <=> UDP-2,3-diacetamido-2,3-dideoxy-alpha-D-mannuronate (R09600, EC 5.1.3.23). Catalysed by UDP-GlcNAc3NAcA epimerase: TRQ2_0326.

## Reaction sequence 47 (genes listed for only part of it)
(1) 3-Phospho-D-glycerate <=> 3-Phosphonooxypyruvate. 3-Phospho-D-glycerate + NAD+ <=> 3-Phosphonooxypyruvate + NADH + H+ (R01513, EC 1.1.1.95). Catalysed by D-3-phosphoglycerate dehydrogenase / 2-oxoglutarate reductase: TRQ2_0606.
(2) 3-Phosphonooxypyruvate <=> O-Phospho-L-serine. Reaction R04173. No gene is listed for this step.
(3) O-Phospho-L-serine <=> L-Serine. O-Phospho-L-serine + H2O <=> L-Serine + Orthophosphate (R00582, EC 3.1.3.3). Catalysed by phosphoserine phosphatase: TRQ2_1455.

## Reaction sequence 48 (genes listed for only part of it)
(1) L-Methionine <=> S-Adenosyl-L-methionine. Orthophosphate + Diphosphate + S-Adenosyl-L-methionine <=> ATP + L-Methionine + H2O (R00177, EC 2.5.1.6). Catalysed by S-adenosylmethionine synthetase: TRQ2_1171.
(2) S-Adenosyl-L-methionine <=> S-Adenosyl-L-homocysteine. Reaction R04858. No gene is listed for this step.
(3) S-Adenosyl-L-homocysteine <=> L-Homocysteine. S-Adenosyl-L-homocysteine + H2O <=> Adenosine + L-Homocysteine (R00192, EC 3.13.2.1). Catalysed by adenosylhomocysteinase: TRQ2_0776.
(4) L-Serine + L-Homocysteine <=> L-Cystathionine. Reaction R01290. No gene is listed for this step.

## Reaction sequence 49 (genes listed for only part of it)
(1) L-Arginine <=> Agmatine. Reaction R00566. No gene is listed for this step.
(2) Agmatine <=> Putrescine. Reaction R01157. No gene is listed for this step.
(3) New starting compound: S-Adenosyl-L-methionine <=> S-Adenosylmethioninamine. S-Adenosyl-L-methionine + H+ <=> S-Adenosylmethioninamine + CO2 (R00178, EC 4.1.1.50). Catalysed by S-adenosylmethionine decarboxylase: TRQ2_0274.
(4) S-Adenosylmethioninamine + Putrescine <=> Spermidine. S-Adenosylmethioninamine + Putrescine <=> 5'-Methylthioadenosine + Spermidine (R01920, EC 2.5.1.16). Catalysed by spermidine synthase: TRQ2_0275.

## Reaction sequence 50 (genes listed for only part of it)
(1) GMP <=> Guanosine. GMP + H2O <=> Guanosine + Orthophosphate (R01227, EC 3.1.3.5). Catalysed by 5'/3'-nucleotidase: TRQ2_1167; 5'-nucleotidase / UDP-sugar diphosphatase: TRQ2_0941.
(2) Guanosine <=> Guanine. Guanosine + Orthophosphate <=> Guanine + alpha-D-Ribose 1-phosphate (R02147, EC 2.4.2.1). Catalysed by purine-nucleoside phosphorylase: TRQ2_1088, TRQ2_1259.
(3) Guanine <=> Xanthine. Reaction R01676. No gene is listed for this step.
(4) Xanthine <=> Urate. Reaction R02103 or R02107. No gene is listed for this step.

## Further reactions
* Malonyl-CoA + Acyl-carrier protein <=> Malonyl-[acyl-carrier protein]. Malonyl-CoA + Acyl-carrier protein <=> CoA + Malonyl-[acyl-carrier protein] (R01626, EC 2.3.1.39). Catalysed by [acyl-carrier-protein] S-malonyltransferase: TRQ2_0128.
* Pyruvate <=> Phosphoenolpyruvate. ATP + Pyruvate + Orthophosphate <=> AMP + Phosphoenolpyruvate + Diphosphate (R00206, EC 2.7.9.1). Catalysed by pyruvate, orthophosphate dikinase: TRQ2_0676.
* 2-Oxoglutarate <=> L-Glutamate. L-Glutamate + NADP+ + H2O <=> 2-Oxoglutarate + Ammonia + NADPH + H+ (R00248, EC 1.4.1.13, 1.4.1.3). Catalysed by glutamate dehydrogenase (NAD(P)+): TRQ2_1790; glutamate synthase (NADPH) small chain: TRQ2_1304, TRQ2_1601.
* D-Erythrose 4-phosphate + Glycerone phosphate <=> Sedoheptulose 1,7-bisphosphate. Sedoheptulose 1,7-bisphosphate <=> Glycerone phosphate + D-Erythrose 4-phosphate (R01829, EC 4.1.2.13). Catalysed by fructose-bisphosphate aldolase, class II: TRQ2_0675.
* 5'-Methylthioadenosine <=> 5-Methylthio-D-ribose. 5'-Methylthioadenosine + H2O <=> Adenine + 5-Methylthio-D-ribose (R01401, EC 3.2.2.9). Catalysed by adenosylhomocysteine nucleosidase: TRQ2_1682.
* S-Methyl-5-thio-D-ribose 1-phosphate <=> S-Methyl-5-thio-D-ribulose 1-phosphate (R04420, EC 5.3.1.23). Catalysed by methylthioribose-1-phosphate isomerase: TRQ2_0016.
* L-2-Aminoadipate <=> 2-Oxoadipate. L-2-Aminoadipate + 2-Oxoglutarate <=> 2-Oxoadipate + L-Glutamate (R01939, EC 2.6.1.39). Catalysed by 2-aminoadipate transaminase: TRQ2_1680.
* Hydroxypyruvate <=> D-Glycerate. D-Glycerate + NAD+ <=> Hydroxypyruvate + NADH + H+ (R01388, EC 1.1.1.81). Catalysed by hydroxypyruvate reductase: TRQ2_1428.
* D-Glycerate <=> 2-Phospho-D-glycerate. D-Glycerate + ATP <=> 2-Phospho-D-glycerate + ADP (R08572, EC 2.7.1.165). Catalysed by glycerate 2-kinase: TRQ2_1248.
* L-Glutamate <=> L-Glutamyl-tRNA(Glu). tRNA(Glu) + L-Glutamate + ATP <=> L-Glutamyl-tRNA(Glu) + Diphosphate + AMP (R05578, EC 6.1.1.17, 6.1.1.24). Catalysed by glutamyl-tRNA synthetase: TRQ2_0944; nondiscriminating glutamyl-tRNA synthetase: TRQ2_1478.
* Glyoxylate + L-Glutamate <=> 2-Oxoglutarate + Glycine. Glycine + 2-Oxoglutarate <=> Glyoxylate + L-Glutamate (R00372, EC 2.6.1.-). Catalysed by 2-aminoadipate transaminase: TRQ2_1680.
* Glyoxylate <=> Glycine. L-Alanine + Glyoxylate <=> Pyruvate + Glycine (R00369, EC 2.6.1.-). Catalysed by 2-aminoadipate transaminase: TRQ2_1680.
* Hydroxypyruvate <=> D-Glycerate. D-Glycerate + NADP+ <=> Hydroxypyruvate + NADPH + H+ (R01392, EC 1.1.1.81). Catalysed by hydroxypyruvate reductase: TRQ2_1428.
* Uridine <=> alpha-D-Ribose 1-phosphate. Uridine + Orthophosphate <=> Uracil + alpha-D-Ribose 1-phosphate (R01876, EC 2.4.2.2). Catalysed by pyrimidine-nucleoside phosphorylase: TRQ2_1176.
* 1,4-Dihydroxy-2-naphthoate + all-trans-Polyprenyl diphosphate <=> Demethylmenaquinol. all-trans-Polyprenyl diphosphate + 1,4-Dihydroxy-2-naphthoate <=> Demethylmenaquinol + Diphosphate + CO2 (R10757, EC 2.5.1.74). Catalysed by 1,4-dihydroxy-2-naphthoate polyprenyltransferase: TRQ2_1191.
* Demethylmenaquinol <=> Menaquinol. Demethylmenaquinol + S-Adenosyl-L-methionine <=> Menaquinol + S-Adenosyl-L-homocysteine (R09736, EC 2.1.1.163). Catalysed by demethylmenaquinone methyltransferase / 2-methoxy-6-polyprenyl-1,4-benzoquinol methylase: TRQ2_0174.
* 2-Methoxy-6-all-trans-polyprenyl-1,4-benzoquinol <=> 5-Methoxy-2-methyl-3-(all-trans-polyprenyl)benzene-1,4-diol. S-Adenosyl-L-methionine + 2-Methoxy-6-all-trans-polyprenyl-1,4-benzoquinol <=> S-Adenosyl-L-homocysteine + 5-Methoxy-2-methyl-3-(all-trans-polyprenyl)benzene-1,4-diol (R09737, EC 2.1.1.201). Catalysed by demethylmenaquinone methyltransferase / 2-methoxy-6-polyprenyl-1,4-benzoquinol methylase: TRQ2_0174.
* D-Xylulose <=> D-Xylulose 5-phosphate. ATP + D-Xylulose <=> ADP + D-Xylulose 5-phosphate (R01639, EC 2.7.1.17). Catalysed by xylulokinase: TRQ2_0831.
* Cob(II)yrinate a,c diamide <=> Adenosyl cobyrinate a,c diamide. 2 ATP + 2 Cob(II)yrinate a,c diamide + [Reduced NADPH---hemoprotein reductase] <=> 2 Triphosphate + 2 Adenosyl cobyrinate a,c diamide + [Oxidized NADPH---hemoprotein reductase] (R12184, EC 2.5.1.17). Catalysed by cob(I)alamin adenosyltransferase: TRQ2_1358.
* Oxaloacetate + Propanoyl-CoA <=> 2-Methylcitrate. 2-Methylcitrate + CoA <=> Propanoyl-CoA + Oxaloacetate + H2O (R00931, EC 2.3.3.5). Catalysed by 2-methylcitrate synthase: TRQ2_0647.
* ADP <=> dADP. dADP + Thioredoxin disulfide + H2O <=> Thioredoxin + ADP (R02017, EC 1.17.4.1). Catalysed by ribonucleoside-diphosphate reductase alpha chain: TRQ2_0829.
* GDP <=> dGDP. dGDP + Thioredoxin disulfide + H2O <=> GDP + Thioredoxin (R02019, EC 1.17.4.1). Catalysed by ribonucleoside-diphosphate reductase alpha chain: TRQ2_0829.
* CDP <=> dCDP. dCDP + Thioredoxin disulfide + H2O <=> Thioredoxin + CDP (R02024, EC 1.17.4.1). Catalysed by ribonucleoside-diphosphate reductase alpha chain: TRQ2_0829.
* UDP <=> dUDP. dUDP + Thioredoxin disulfide + H2O <=> Thioredoxin + UDP (R02018, EC 1.17.4.1). Catalysed by ribonucleoside-diphosphate reductase alpha chain: TRQ2_0829.
* L-Leucine <=> 4-Methyl-2-oxopentanoate. L-Leucine + 2-Oxoglutarate <=> 4-Methyl-2-oxopentanoate + L-Glutamate (R01090, EC 2.6.1.42). Catalysed by branched-chain amino acid aminotransferase: TRQ2_0096.
* Oxaloacetate <=> L-Aspartate. L-Aspartate + 2-Oxoglutarate <=> Oxaloacetate + L-Glutamate (R00355, EC 2.6.1.1). Catalysed by aspartate aminotransferase: TRQ2_1136, TRQ2_1565.
* Anthraniloyl-CoA <=> 2-Methylquinolin-4-ol. Anthraniloyl-CoA + 2 Malonyl-CoA <=> 2-Methylquinolin-4-ol + 3 CO2 + 3 CoA (R12049, EC 2.3.1.-). Catalysed by acyl carrier protein: TRQ2_0267, TRQ2_0773.
* Indoleglycerol phosphate <=> Indole. Indoleglycerol phosphate <=> Indole + D-Glyceraldehyde 3-phosphate (R02340, EC 4.2.1.20). Catalysed by tryptophan synthase alpha chain: TRQ2_0811; tryptophan synthase beta chain: TRQ2_0810; tryptophan synthase beta chain: TRQ2_0398.
* CO2 <=> CO. CO + H2O + 2 Oxidized ferredoxin <=> CO2 + 2 Reduced ferredoxin + 2 H+ (R07157, EC 1.2.7.4). Catalysed by anaerobic carbon-monoxide dehydrogenase iron sulfur subunit: TRQ2_0538.
* IMP <=> Inosine. IMP + H2O <=> Inosine + Orthophosphate (R01126, EC 3.1.3.5). Catalysed by 5'/3'-nucleotidase: TRQ2_1167; 5'-nucleotidase / UDP-sugar diphosphatase: TRQ2_0941.
* AMP <=> Adenosine. AMP + H2O <=> Adenosine + Orthophosphate (R00183, EC 3.1.3.5). Catalysed by 5'/3'-nucleotidase: TRQ2_1167; 5'-nucleotidase / UDP-sugar diphosphatase: TRQ2_0941.
* Inosine <=> Hypoxanthine. Inosine + Orthophosphate <=> Hypoxanthine + alpha-D-Ribose 1-phosphate (R01863, EC 2.4.2.1). Catalysed by purine-nucleoside phosphorylase: TRQ2_1088, TRQ2_1259.
* Thiamin monophosphate <=> Thiamine. Thiamin monophosphate + H2O <=> Thiamine + Orthophosphate (R02135, EC 3.1.3.1, 3.1.3.100). Catalysed by alkaline phosphatase: TRQ2_0793; ribosome biogenesis GTPase / thiamine phosphate phosphatase: TRQ2_1117.
* Thiamine <=> Thiamin diphosphate. ATP + Thiamine <=> AMP + Thiamin diphosphate (R00619, EC 2.7.6.2). Catalysed by thiamine pyrophosphokinase: TRQ2_0039.
* N-Formimino-L-glutamate <=> L-Glutamate. 5-Formiminotetrahydrofolate + L-Glutamate <=> Tetrahydrofolate + N-Formimino-L-glutamate (R02287, EC 2.1.2.5). Catalysed by glutamate formiminotransferase / 5-formyltetrahydrofolate cyclo-ligase: TRQ2_0084.
* Dethiobiotin <=> Biotin. Dethiobiotin + Sulfur donor + 2 S-Adenosyl-L-methionine + 2 e- + 2 H+ <=> Biotin + 2 L-Methionine + 2 5'-Deoxyadenosine (R01078, EC 2.8.1.6). Catalysed by biotin synthase: TRQ2_1551.
* L-Threonine <=> 2-Oxobutanoate. L-Threonine <=> 2-Oxobutanoate + Ammonia (R00996, EC 4.3.1.19). Catalysed by threonine dehydratase: TRQ2_0579.
* S-Adenosyl-L-homocysteine <=> S-Ribosyl-L-homocysteine. S-Adenosyl-L-homocysteine + H2O <=> S-Ribosyl-L-homocysteine + Adenine (R00194, EC 3.2.2.9). Catalysed by adenosylhomocysteine nucleosidase: TRQ2_1682.
* 7,8-Dihydroneopterin 3'-triphosphate <=> 6-Pyruvoyltetrahydropterin. 7,8-Dihydroneopterin 3'-triphosphate <=> 6-Pyruvoyltetrahydropterin + Triphosphate (R04286, EC 4.2.3.12). Catalysed by 6-pyruvoyltetrahydropterin/6-carboxytetrahydropterin synthase: TRQ2_0907.
* dUMP <=> dTMP. 5,10-Methylenetetrahydrofolate + dUMP + NADPH + H+ <=> Tetrahydrofolate + dTMP + NADP+ (R06613, EC 2.1.1.148). Catalysed by thymidylate synthase (FAD): TRQ2_0486.
* dTMP <=> dTDP. ATP + dTMP <=> ADP + dTDP (R02094, EC 2.7.4.9). Catalysed by dTMP kinase: TRQ2_1717.
* Glycine + NAD+ <=> ADP-5-ethyl-4-methylthiazole-2-carboxylate. NAD+ + Glycine + Hydrogen sulfide <=> Nicotinamide + ADP-5-ethyl-4-methylthiazole-2-carboxylate + 3 H2O (R12026, EC 2.4.2.59). Catalysed by sulfide-dependent adenosine diphosphate thiazole synthase: TRQ2_0140.
* Ammonia <=> L-Glutamine. ATP + L-Glutamate + Ammonia <=> ADP + Orthophosphate + L-Glutamine (R00253, EC 6.3.1.2). Catalysed by glutamine synthetase: TRQ2_1837.
* (2R)-O-Phospho-3-sulfolactate <=> (2R)-3-Sulfolactate. (2R)-O-Phospho-3-sulfolactate + H2O <=> (2R)-3-Sulfolactate + Orthophosphate (R05789, EC 3.1.3.71). Catalysed by 2-phosphosulfolactate phosphatase: TRQ2_0129.
* L-Ribulose 5-phosphate <=> D-Xylulose 5-phosphate (R05850, EC 5.1.3.4). Catalysed by L-ribulose-5-phosphate 4-epimerase: TRQ2_0654.
* D-Galacturonate <=> D-Tagaturonate (R01983, EC 5.3.1.12). Catalysed by glucuronate isomerase: TRQ2_0883.
* L-Serine <=> Pyruvate. L-Serine <=> Pyruvate + Ammonia (R00220, EC 4.3.1.19). Catalysed by threonine dehydratase: TRQ2_0579.
* Decaprenol phosphate + UDP-N-acetyl-D-glucosamine <=> GlcNAc-pyrophosphoryldecaprenol. UDP-N-acetyl-D-glucosamine + Decaprenol phosphate <=> UMP + GlcNAc-pyrophosphoryldecaprenol (R12075, EC 2.7.8.35). Catalysed by UDP-GlcNAc:undecaprenyl-phosphate/decaprenyl-phosphate GlcNAc-1-phosphate transferase: TRQ2_1212.
* 1D-myo-Inositol 3-phosphate <=> myo-Inositol. 1D-myo-Inositol 3-phosphate + H2O <=> myo-Inositol + Orthophosphate (R01187, EC 3.1.3.25). Catalysed by myo-inositol-1(or 4)-monophosphatase: TRQ2_1308.
* 1-Acyl-sn-glycerol 3-phosphate <=> Phosphatidate. Phosphatidate + CoA <=> 1-Acyl-sn-glycerol 3-phosphate + Acyl-CoA (R02241, EC 2.3.1.51). Catalysed by 1-acyl-sn-glycerol-3-phosphate acyltransferase: TRQ2_1141.
* Octanoyl-[acp] <=> [Glycine cleavage system H]-N6-octanoyl-L-lysine. Octanoyl-[acp] + Glycine cleavage system H <=> [Glycine cleavage system H]-N6-octanoyl-L-lysine + Acyl-carrier protein (R12428, EC 2.3.1.181). Catalysed by lipoyl(octanoyl) transferase: TRQ2_0220.
* (S)-1-Pyrroline-5-carboxylate <=> L-Proline. L-Proline + NAD+ <=> (S)-1-Pyrroline-5-carboxylate + NADH + H+ (R01248, EC 1.5.1.2). Catalysed by pyrroline-5-carboxylate reductase: TRQ2_0358.
* Prephenate <=> Phenylpyruvate. Prephenate <=> Phenylpyruvate + H2O + CO2 (R01373, EC 4.2.1.51). Catalysed by chorismate mutase / prephenate dehydratase: TRQ2_0794.
* Phenylpyruvate <=> L-Phenylalanine. L-Phenylalanine + 2-Oxoglutarate <=> Phenylpyruvate + L-Glutamate (R00694, EC 2.6.1.1, 2.6.1.9). Catalysed by aspartate aminotransferase: TRQ2_1136, TRQ2_1565; histidinol-phosphate aminotransferase: TRQ2_1768.
* Pectin <=> Pectate. Pectin + n H2O <=> n Methanol + Pectate (R02362, EC 3.1.1.11). Catalysed by pectinesterase: TRQ2_0501.
* Phosphatidate <=> CDP-diacylglycerol. CTP + Phosphatidate <=> Diphosphate + CDP-diacylglycerol (R01799, EC 2.7.7.41). Catalysed by phosphatidate cytidylyltransferase: TRQ2_1432.
* L-Ornithine <=> D-Ornithine (R00672, EC 5.1.1.12). Catalysed by ornithine racemase: TRQ2_1260.

The pathway described above: Metabolic pathways - Thermotoga sp. RQ2
KEGG pathway trq01100
